One subsystem of M10_S153.asm1 (Gibbons-Lab/2023_cdiff_venturelli), a genome-scale metabolic model of an organism or community that the file does not name: 66 reactions and 31 genes.
The model file names no subsystems; reactions are grouped by the subsystem or pathway that their identifiers have in BiGG, VMH, KEGG or MetaCyc, so a group may be only a fragment of its pathway.

1. 1,2 diacylglycerol transport via flipping (periplasm to cytoplasm, n-C12:0)
   1,2-Diacyl-sn-glycerol (didodecanoyl, n-C12:0) [periplasm] => 1,2-Diacyl-sn-glycerol (didodecanoyl, n-C12:0) [cytosol]
   MetaNetX MNXR94675

2. 1,2 diacylglycerol transport via flipping (periplasm to cytoplasm, n-C14:1)
   1,2-Diacyl-sn-glycerol (ditetradec-7-enoyl, n-C14:1) [periplasm] => 1,2-Diacyl-sn-glycerol (ditetradec-7-enoyl, n-C14:1) [cytosol]
   MetaNetX MNXR94677

3. 2-Acyl-sn-glycero-3-phosphoethanolamine (n-C12:0) transporter via facilitated diffusion (periplasm)
   2-Acyl-sn-glycero-3-phosphoethanolamine (n-C12:0) [periplasm] => 2-Acyl-sn-glycero-3-phosphoethanolamine (n-C12:0) [cytosol]
   MetaNetX MNXR94750

4. 2-Acyl-sn-glycero-3-phosphoglycerol (n-C12:0) transporter via facilitated diffusion (periplasm)
   2-Acyl-sn-glycero-3-phosphoglycerol (n-C12:0) [periplasm] => 2-Acyl-sn-glycero-3-phosphoglycerol (n-C12:0) [cytosol]
   MetaNetX MNXR94764

5. 2-Acyl-sn-glycero-3-phosphoglycerol (n-C14:0) transporter via facilitated diffusion (periplasm)
   2-Acyl-sn-glycero-3-phosphoglycerol (n-C14:0) [periplasm] => 2-Acyl-sn-glycero-3-phosphoglycerol (n-C14:0) [cytosol]
   MetaNetX MNXR94765

6. 2-Acyl-sn-glycero-3-phosphoglycerol (n-C14:1) transporter via facilitated diffusion (periplasm)
   2-Acyl-sn-glycero-3-phosphoglycerol (n-C14:1) [periplasm] => 2-Acyl-sn-glycero-3-phosphoglycerol (n-C14:1) [cytosol]
   MetaNetX MNXR94766

7. 2-Acyl-sn-glycero-3-phosphoglycerol (n-C16:0) transporter via facilitated diffusion (periplasm)
   2-Acyl-sn-glycero-3-phosphoglycerol (n-C16:0) [periplasm] => 2-Acyl-sn-glycero-3-phosphoglycerol (n-C16:0) [cytosol]
   MetaNetX MNXR94767

8. 2-Acyl-sn-glycero-3-phosphoglycerol (n-C16:1) transporter via facilitated diffusion (periplasm)
   2-Acyl-sn-glycero-3-phosphoglycerol (n-C16:1) [periplasm] => 2-Acyl-sn-glycero-3-phosphoglycerol (n-C16:1) [cytosol]
   MetaNetX MNXR94768

9. 2-Acyl-sn-glycero-3-phosphoglycerol (n-C18:0) transporter via facilitated diffusion (periplasm)
   2-Acyl-sn-glycero-3-phosphoglycerol (n-C18:0) [periplasm] => 2-Acyl-sn-glycero-3-phosphoglycerol (n-C18:0) [cytosol]
   MetaNetX MNXR94769

10. 2-Acyl-sn-glycero-3-phosphoglycerol (n-C18:1) transporter via facilitated diffusion (periplasm)
   2-Acyl-sn-glycero-3-phosphoglycerol (n-C18:1) [periplasm] => 2-Acyl-sn-glycero-3-phosphoglycerol (n-C18:1) [cytosol]
   MetaNetX MNXR94770

11. AEP transport via ABC system periplasm
   2-Aminoethylphosphonate [periplasm] + ATP [cytosol] + H2O [cytosol] => 2-Aminoethylphosphonate [cytosol] + ADP [cytosol] + H+ [cytosol] + Phosphate [cytosol]
   Genes: M10_S153_k141_57_115 and M10_S153_k141_57_116
   Rhea 32775, 32776; MetaNetX MNXR95498

12. D-alanyl-D-alanine (DalaDala) transport via ABC system (periplasm)
   D-Alanyl-D-alanine [periplasm] + ATP [cytosol] + H2O [cytosol] => ADP [cytosol] + D-Alanyl-D-alanine [cytosol] + H+ [cytosol] + Phosphate [cytosol]
   Genes: M10_S153_k141_48_231 or M10_S153_k141_77_49 or (M10_S153_k141_48_231 and M10_S153_k141_77_48) or (M10_S153_k141_77_47 and M10_S153_k141_77_49)
   MetaNetX MNXR95677

13. L-alanine transport in via proton symport (periplasm)
   L-Alanine [periplasm] + H+ [periplasm] => L-Alanine [cytosol] + H+ [cytosol]
   Genes: M10_S153_k141_77_473
   Rhea 29443, 29444; MetaNetX MNXR95704

14. Arginine/agmatine antiport (periplasm)
   Agmatine [cytosol] + L-Arginine [periplasm] <=> Agmatine [periplasm] + L-Arginine [cytosol]
   Genes: M10_S153_k141_23_132
   Rhea 29651, 29652; MetaNetX MNXR95938

15. L-arginine transport via ABC system (periplasm), EC 3.6.3.21
   L-Arginine [periplasm] + ATP [cytosol] + H2O [cytosol] => ADP [cytosol] + L-Arginine [cytosol] + H+ [cytosol] + Phosphate [cytosol]
   Genes: M10_S153_k141_48_39 or M10_S153_k141_62_129
   Rhea 29879, 29880; MetaNetX MNXR95952

16. L-aspartate transport via ABC system (periplasm), EC 3.6.3.21
   L-Aspartate [periplasm] + ATP [cytosol] + H2O [cytosol] => ADP [cytosol] + L-Aspartate [cytosol] + H+ [cytosol] + Phosphate [cytosol]
   Genes: M10_S153_k141_48_39
   Rhea 29039, 29040; MetaNetX MNXR96103

17. Transport of (r)-3-hydroxybutanoate [extraorganism-cytosol](passive)
   (R)-3-Hydroxybutanoate [periplasm] + H+ [periplasm] => (R)-3-Hydroxybutanoate [cytosol] + H+ [cytosol]
   Genes: M10_S153_k141_48_179
   MetaNetX MNXR96249

18. R 3 Hydroxy acid transport diffusion C40   periplasm
   (R)-3-Hydroxybutanoate [periplasm] <=> (R)-3-Hydroxybutanoate [cytosol]

19. Cellobiose transport via PEPPyr PTS
   Cellobiose [extracellular space] + Phosphoenolpyruvate [cytosol] => 6-Phospho-beta-D-glucosyl-(1,4)-D-glucose [cytosol] + Pyruvate [cytosol]
   Genes: M10_S153_k141_75_57 or M10_S153_k141_75_62 or (M10_S153_k141_112_311 and M10_S153_k141_75_59 and M10_S153_k141_75_60)
   MetaNetX MNXR96586

20. L-Cysteinylglycine (Cys-Gly) transport via ABC system (periplasm)
   ATP [cytosol] + Cys Gly [periplasm] + H2O [cytosol] => ADP [cytosol] + Cys Gly [cytosol] + H+ [cytosol] + Phosphate [cytosol]
   Genes: M10_S153_k141_48_231 or M10_S153_k141_77_49 or (M10_S153_k141_48_231 and M10_S153_k141_77_48)
   MetaNetX MNXR96656

21. Choline transport via ABC system (periplasm)
   ATP [cytosol] + Choline [periplasm] + H2O [cytosol] => ADP [cytosol] + Choline [cytosol] + H+ [cytosol] + Phosphate [cytosol]
   Genes: M10_S153_k141_48_198 or M10_S153_k141_75_20
   Rhea 38715, 38716; MetaNetX MNXR96691

22. CO2 transporter via diffusion (periplasm)
   CO2 [periplasm] <=> CO2 [cytosol]
   Genes: none (spontaneous)
   MetaNetX MNXR96810

23. Cobalt transport out via proton antiporter (periplasm)
   Co2+ [cytosol] + H+ [periplasm] + Potassium [periplasm] => Co2+ [periplasm] + H+ [cytosol] + Potassium [cytosol]
   Genes: M10_S153_k141_77_320
   MetaNetX MNXR96822

24. Creatine transport via proton symport  reversible  periplasm
   Creatine cytosol [periplasm] + H+ [periplasm] => Creatine cytosol [cytosol] + H+ [cytosol]

25. Co transport via diffusion (periplasm to cytosol)
   Carbon monoxide [periplasm] <=> Carbon monoxide [cytosol]
   Genes: none (spontaneous)
   MetaNetX MNXR96863

26. M-diaminopimelic acid ABC transport (periplasm)
   Meso-2,6-Diaminoheptanedioate [periplasm] + ATP [cytosol] + H2O [cytosol] => Meso-2,6-Diaminoheptanedioate [cytosol] + ADP [cytosol] + H+ [cytosol] + Phosphate [cytosol]
   Genes: M10_S153_k141_77_559
   MetaNetX MNXR97146

27. Ethanol reversible transport via diffusion (periplasm)
   Ethanol [periplasm] <=> Ethanol [cytosol]
   Genes: none (spontaneous)
   Rhea 35267, 35268; MetaNetX MNXR97980

28. Sn-glycerol-3-phosphoethanolamine transport via ABC system (periplasm)
   ATP [cytosol] + Sn-Glycero-3-phosphoethanolamine [periplasm] + H2O [cytosol] => ADP [cytosol] + Sn-Glycero-3-phosphoethanolamine [cytosol] + H+ [cytosol] + Phosphate [cytosol]
   MetaNetX MNXR99883

29. Sn-glycerol-3-phosphoglycerol transport via ABC system (periplasm)
   ATP [cytosol] + Glycerophosphoglycerol [periplasm] + H2O [cytosol] => ADP [cytosol] + Glycerophosphoglycerol [cytosol] + H+ [cytosol] + Phosphate [cytosol]
   MetaNetX MNXR99885

30. L-glutamate transport via ABC system (periplasm), EC 3.6.3.21
   ATP [cytosol] + L-Glutamate [periplasm] + H2O [cytosol] => ADP [cytosol] + L-Glutamate [cytosol] + H+ [cytosol] + Phosphate [cytosol]
   Genes: M10_S153_k141_48_39
   Rhea 29035, 29036; MetaNetX MNXR100299

31. Glycine betaine transport via ABC system (periplasm)
   ATP [cytosol] + Glycine betaine [periplasm] + H2O [cytosol] => ADP [cytosol] + Glycine betaine [cytosol] + H+ [cytosol] + Phosphate [cytosol]
   Genes: M10_S153_k141_48_198 or M10_S153_k141_75_20
   Rhea 32783, 32784; MetaNetX MNXR100314

32. Guanine transport in via proton symport (periplasm)
   Guanine [periplasm] + H+ [periplasm] => Guanine [cytosol] + H+ [cytosol]
   Genes: M10_S153_k141_77_16
   MetaNetX MNXR100466

33. Guanine transport via diffusion (periplasm)
   Guanine [periplasm] <=> Guanine [cytosol]
   MetaNetX MNXR100465

34. H2O transport via diffusion (periplasm)
   H2O [periplasm] <=> H2O [cytosol]
   Genes: none (spontaneous)
   Rhea 29667, 29668; MetaNetX MNXR98641

35. Hypoxanthine transport in via proton symport (periplasm)
   H+ [periplasm] + Hypoxanthine [periplasm] => H+ [cytosol] + Hypoxanthine [cytosol]
   Genes: M10_S153_k141_77_16
   MetaNetX MNXR100748

36. Hypoxanthine transport (periplasm)
   Hypoxanthine [periplasm] <=> Hypoxanthine [cytosol]
   MetaNetX MNXR100749

37. L-leucine transport via ABC system (periplasm)
   ATP [cytosol] + H2O [cytosol] + L-Leucine [periplasm] => ADP [cytosol] + H+ [cytosol] + L-Leucine [cytosol] + Phosphate [cytosol]
   Genes: M10_S153_k141_48_39
   Rhea 29807, 29808; MetaNetX MNXR101054

38. L-leucine reversible transport via proton symport (periplasm)
   H+ [periplasm] + L-Leucine [periplasm] => H+ [cytosol] + L-Leucine [cytosol]
   Genes: M10_S153_k141_23_212 or M10_S153_k141_77_18
   MetaNetX MNXR101055

39. 2-O-alpha-mannosyl-D-glycerate transport via PEP:Pyr PTS (periplasm)
   2(alpha-D-Mannosyl)-D-glycerate [periplasm] + Phosphoenolpyruvate [cytosol] => 2(alpha-D-Mannosyl-6-phosphate)-D-glycerate [cytosol] + Pyruvate [cytosol]
   Genes: M10_S153_k141_112_35
   MetaNetX MNXR101394

40. L-methionine transport via ABC system (periplasm)
   ATP [cytosol] + H2O [cytosol] + L-Methionine [periplasm] => ADP [cytosol] + H+ [cytosol] + L-Methionine [cytosol] + Phosphate [cytosol]
   Genes: M10_S153_k141_103_4 or M10_S153_k141_48_15 or M10_S153_k141_48_39
   Rhea 29779, 29780; MetaNetX MNXR101489

41. Nickel transport out via antiport (periplasm)
   H+ [periplasm] + Potassium [periplasm] + Nickel [cytosol] => H+ [cytosol] + Potassium [cytosol] + Nickel [periplasm]
   Genes: M10_S153_k141_77_320
   MetaNetX MNXR101957

42. Phosphatidate transport via ABC system (n-C12:0, periplasm)
   ATP [cytosol] + H2O [cytosol] + 1,2-didodecanoyl-sn-glycerol 3-phosphate [cytosol] => ADP [cytosol] + H+ [cytosol] + 1,2-didodecanoyl-sn-glycerol 3-phosphate [periplasm] + Phosphate [cytosol]
   Genes: M10_S153_k141_23_52
   MetaNetX MNXR102304

43. Phosphatidate transport via ABC system (n-C14:1, periplasm)
   ATP [cytosol] + H2O [cytosol] + 1,2-ditetradec-7-enoyl-sn-glycerol 3-phosphate [cytosol] => ADP [cytosol] + H+ [cytosol] + 1,2-ditetradec-7-enoyl-sn-glycerol 3-phosphate [periplasm] + Phosphate [cytosol]
   Genes: M10_S153_k141_23_52
   MetaNetX MNXR102306

44. Phosphatidylethanolamine transport via ABC system (n-C12:0, periplasm)
   ATP [cytosol] + H2O [cytosol] + Phosphatidylethanolamine (didodecanoyl, n-C12:0) [cytosol] => ADP [cytosol] + H+ [cytosol] + Phosphatidylethanolamine (didodecanoyl, n-C12:0) [periplasm] + Phosphate [cytosol]
   Genes: M10_S153_k141_23_52
   MetaNetX MNXR102441

45. Phosphatidylglycerol transport via ABC system (n-C12:0, periplasm)
   ATP [cytosol] + H2O [cytosol] + Phosphatidylglycerol (didodecanoyl, n-C12:0) [cytosol] => ADP [cytosol] + H+ [cytosol] + Phosphatidylglycerol (didodecanoyl, n-C12:0) [periplasm] + Phosphate [cytosol]
   Genes: M10_S153_k141_23_52
   MetaNetX MNXR102516

46. Phosphatidylglycerol transport via ABC system (n-C14:0, periplasm)
   ATP [cytosol] + H2O [cytosol] + Phosphatidylglycerol (ditetradecanoyl, n-C14:0) [cytosol] => ADP [cytosol] + H+ [cytosol] + Phosphatidylglycerol (ditetradecanoyl, n-C14:0) [periplasm] + Phosphate [cytosol]
   Genes: M10_S153_k141_23_52
   MetaNetX MNXR102517

47. Phosphatidylglycerol transport via ABC system (n-C14:1, periplasm)
   ATP [cytosol] + H2O [cytosol] + Phosphatidylglycerol (ditetradec-7-enoyl, n-C14:1) [cytosol] => ADP [cytosol] + H+ [cytosol] + Phosphatidylglycerol (ditetradec-7-enoyl, n-C14:1) [periplasm] + Phosphate [cytosol]
   Genes: M10_S153_k141_23_52
   MetaNetX MNXR102518

48. Phosphatidylglycerol transport via ABC system (n-C16:0, periplasm)
   ATP [cytosol] + H2O [cytosol] + Phosphatidylglycerol (dihexadecanoyl, n-C16:0) [cytosol] => ADP [cytosol] + H+ [cytosol] + Phosphatidylglycerol (dihexadecanoyl, n-C16:0) [periplasm] + Phosphate [cytosol]
   Genes: M10_S153_k141_23_52
   MetaNetX MNXR102519

49. Phosphatidylglycerol transport via ABC system (n-C16:1, periplasm)
   ATP [cytosol] + H2O [cytosol] + Phosphatidylglycerol (dihexadec-9-enoyl, n-C16:1) [cytosol] => ADP [cytosol] + H+ [cytosol] + Phosphatidylglycerol (dihexadec-9-enoyl, n-C16:1) [periplasm] + Phosphate [cytosol]
   Genes: M10_S153_k141_23_52
   MetaNetX MNXR102520

50. Phosphatidylglycerol transport via ABC system (n-C18:0, periplasm)
   ATP [cytosol] + H2O [cytosol] + Phosphatidylglycerol (dioctadecanoyl, n-C18:0) [cytosol] => ADP [cytosol] + H+ [cytosol] + Phosphatidylglycerol (dioctadecanoyl, n-C18:0) [periplasm] + Phosphate [cytosol]
   Genes: M10_S153_k141_23_52
   MetaNetX MNXR102521

51. Phosphatidylglycerol transport via ABC system (n-C18:1, periplasm)
   ATP [cytosol] + H2O [cytosol] + Phosphatidylglycerol (dioctadec-11-enoyl, n-C18:1) [cytosol] => ADP [cytosol] + H+ [cytosol] + Phosphatidylglycerol (dioctadec-11-enoyl, n-C18:1) [periplasm] + Phosphate [cytosol]
   Genes: M10_S153_k141_23_52
   MetaNetX MNXR102524

52. Phosphate transport in via three Na+ symporter (periplasm)
   3 Sodium [periplasm] + Phosphate [periplasm] => 3 Sodium [cytosol] + Phosphate [cytosol]
   MetaNetX MNXR102874

53. Putrescine transport via ABC system (periplasm), EC 3.6.3.31
   ATP [cytosol] + H2O [cytosol] + Putrescine [periplasm] => ADP [cytosol] + H+ [cytosol] + Phosphate [cytosol] + Putrescine [cytosol]
   Genes: M10_S153_k141_30_96
   Rhea 29995, 29996; MetaNetX MNXR103338

54. R 3 Hydroxy acid transport diffusion C100   periplasm
   3 hydroxydecanoic acid [periplasm] <=> 3 hydroxydecanoic acid [cytosol]

55. R 3 Hydroxy acid transport diffusion C101   periplasm
   3 Hydroxy 4Z decenic acid [periplasm] <=> 3 Hydroxy 4Z decenic acid [cytosol]

56. Sulfite transport via ABC system (periplasm)
   ATP [cytosol] + H2O [cytosol] + Sulfite [periplasm] => ADP [cytosol] + H+ [cytosol] + Phosphate [cytosol] + Sulfite [cytosol]
   Genes: M10_S153_k141_23_15 or M10_S153_k141_75_20
   MetaNetX MNXR104458

57. Chromate transport via ABC system (periplasm)
   ATP [cytosol] + Chromate [periplasm] + H2O [cytosol] => ADP [cytosol] + Chromate [cytosol] + H+ [cytosol] + Phosphate [cytosol]
   Genes: M10_S153_k141_23_15 or M10_S153_k141_75_20
   MetaNetX MNXR96912

58. Chromate transport out via proton antiport (cytoplasm to periplasm)
   Chromate [cytosol] + H+ [periplasm] => Chromate [periplasm] + H+ [cytosol]
   MetaNetX MNXR96913

59. L-cysteine export via ABC system (cytoplasm to periplasm), EC 3.6.3.21
   ATP [cytosol] + L-Cysteine [cytosol] + H2O [cytosol] => ADP [cytosol] + L-Cysteine [periplasm] + H+ [cytosol] + Phosphate [cytosol]
   Genes: M10_S153_k141_83_134
   Rhea 29783, 29784; MetaNetX MNXR97026

60. L-cysteine uptake via ABC system (periplasm), EC 3.6.3.21
   ATP [cytosol] + L-Cysteine [periplasm] + H2O [cytosol] => ADP [cytosol] + L-Cysteine [cytosol] + H+ [cytosol] + Phosphate [cytosol]
   Genes: M10_S153_k141_77_561 or (M10_S153_k141_77_559 and M10_S153_k141_77_561)
   Rhea 29783, 29784; MetaNetX MNXR97025

61. Glutathione export via ABC system (cytoplasm to periplasm)
   ATP [cytosol] + Reduced glutathione [cytosol] + H2O [cytosol] => ADP [cytosol] + Reduced glutathione [periplasm] + H+ [cytosol] + Phosphate [cytosol]
   Genes: M10_S153_k141_83_134
   Rhea 29787, 29788; MetaNetX MNXR100447

62. Reduced glutathione via ABC system (periplasm)
   ATP [cytosol] + Reduced glutathione [periplasm] + H2O [cytosol] => ADP [cytosol] + Reduced glutathione [cytosol] + H+ [cytosol] + Phosphate [cytosol]
   Genes: M10_S153_k141_77_48 or (M10_S153_k141_48_231 and M10_S153_k141_77_48)
   Rhea 29787, 29788; MetaNetX MNXR100448

63. L-isoleucine transport via ABC system (periplasm)
   ATP [cytosol] + H2O [cytosol] + L-Isoleucine [periplasm] => ADP [cytosol] + H+ [cytosol] + L-Isoleucine [cytosol] + Phosphate [cytosol]
   Genes: M10_S153_k141_48_39
   Rhea 29819, 29820; MetaNetX MNXR100821

64. L-isoleucine transport out via proton antiport (periplasm)
   H+ [periplasm] + L-Isoleucine [cytosol] => H+ [cytosol] + L-Isoleucine [periplasm]

65. L-valine transport via ABC system (periplasm)
   ATP [cytosol] + H2O [cytosol] + L-Valine [periplasm] => ADP [cytosol] + H+ [cytosol] + Phosphate [cytosol] + L-Valine [cytosol]
   Genes: M10_S153_k141_48_39
   Rhea 29803, 29804; MetaNetX MNXR105187

66. L-valine transport out via proton antiport (periplasm)
   H+ [periplasm] + L-Valine [cytosol] => H+ [cytosol] + L-Valine [periplasm]

Subsystem: Transport, Inner Membrane